450.90 (emmamglass/PATHGENN), a genome-scale metabolic model of Legionella longbeachae: subsystems with one or two reactions
The model file names no subsystems; reactions are grouped by the subsystem or pathway that their identifiers have in BiGG, VMH, KEGG or MetaCyc, so a group may be only a fragment of its pathway.
Identifiers like llo:LLO_0804 are KEGG genes, often of other species, which seem to stand in for this genome's matching genes.

- H2CO3 + H+ <-> H2O + CO2 in the cytosol. Carbonic acid hydro-lyase (EC 4.2.1.1), encoded by llo:LLO_0804 or llo:LLO_1356 or llo:LLO_2551 or azi:AzCIB_0428 or llo:LLO_0795 or lfa:LFA_3142 or alg:AQULUS_11450.
Subsystem: cyanate degradation

- (2-Naphthyl)methanol + NAD <-> 2-Naphthaldehyde + NADH + H+ in the cytosol. Alcohol:Nad+ Oxidoreductase (EC 1.1.1.1), encoded by llo:LLO_1570 or efq:DR75_2149 or esi:Exig_1536 or llo:LLO_2480 or rle:RL3344 or hya:HY04AAS1_1631.
- 1-Naphthalenemethanol + NAD <-> 1-Naphthaldehyde + NADH + H+ in the cytosol. 1-Hydroxymethylnaphthalene:Nad+ Oxidoreductase (EC 1.1.1.1), encoded by llo:LLO_1570 or efq:DR75_2149 or esi:Exig_1536 or llo:LLO_2480 or rle:RL3344 or hya:HY04AAS1_1631.
Subsystem: Naphthalene degradation

- Retinol + NAD <-> Retinal + NADH + H+ in the cytosol. Retinol Dehydrogenase (EC 1.1.1.1, 1.1.1.105), encoded by llo:LLO_1570 or efq:DR75_2149 or esi:Exig_1536 or llo:LLO_2480 or rle:RL3344 or hya:HY04AAS1_1631.
Subsystem: Retinol metabolism

- 3-Ketolactose + H2O <-> beta-D-Glucose + 3-Keto-beta-D-galactose in the cytosol. 3-Ketolactose Hydrolase (EC 3.2.1.23), encoded by para:BTO02_30470 or sur:STAUR_1759.
Subsystem: lactose degradation II

- LacCer + H2O <-> alpha-D-Galactose + Glucocerebroside in the cytosol. R06099 (EC 3.2.1.23), encoded by para:BTO02_30470 or sur:STAUR_1759.
Subsystem: Sphingolipid metabolism

- Aminofructose 6-phosphate + ribose-5-phosphate <-> Iminoerythrose 4-phosphate + Sedoheptulose7-phosphate in the cytosol. 1-deoxy-1-imino-D-erythrose 4-phosphate synthase (EC 2.2.1.1), encoded by llo:LLO_3261.
Subsystem: Biosynthesis of ansamycins

- D-fructose-6-phosphate + Glyceraldehyde3-phosphate <-> D-Erythrose4-phosphate + D-Xylulose5-phosphate in the cytosol. Transketolase, Putative (EC 2.2.1.1), encoded by llo:LLO_3261.
- Glycerone-phosphate + D-Erythrose4-phosphate <-> Sedoheptulose 1,7-bisphosphate in the cytosol. Sedoheptulose 1,7-Bisphosphate D-Glyceraldehyde-3-Phosphate-Lyase (EC 4.1.2.-, 4.1.2.13), encoded by llo:LLO_2717.
Subsystem: Carbon fixation in photosynthetic organisms

- Glu-tRNA(Gln) + H2O + ATP + L-Glutamine <-> Gln-tRNA(Gln) + ADP + Phosphate + L-Glutamate + H+ in the cytosol. Glu-Trna(Gln):L-Glutamine Amido-Ligase(Adp-Forming) (EC 6.3.5.7), encoded by llo:LLO_2295 or llo:LLO_2296 or llo:LLO_2297.
- Asn-tRNA(Asn) + ADP + Phosphate + L-Glutamate + 2 H+ <-> Asp-tRNA(Asn) + H2O + ATP + L-Glutamine in the cytosol. Asp-tRNA(Asn):L-glutamine amido-ligase (ADP-forming) (EC 6.3.5.6), encoded by llo:LLO_2295 or llo:LLO_2296 or llo:LLO_2297.
Subsystem: Aminoacyl-tRNA biosynthesis

- Molybdopterin + ATP <-> 5'-O-{[({[(5aR,8R,9aR)-2-amino-4-oxo-6-sulfanyl-7-sulfido-3,5,5a,8,9a,10-hexahydro-4H-pyrano[3,2-g]pteridin-8-yl]methoxy}phosphinato)oxy]phosphinato}adenosine + PPi in the cytosol. ATP:molybdopterin adenylyltransferase (EC 2.7.7.75), encoded by bbay:A4V04_07180 or rpne:NCTC8284_03738.
- Molybdate + 5'-O-{[({[(5aR,8R,9aR)-2-amino-4-oxo-6-sulfanyl-7-sulfido-3,5,5a,8,9a,10-hexahydro-4H-pyrano[3,2-g]pteridin-8-yl]methoxy}phosphinato)oxy]phosphinato}adenosine + H+ <-> Mo-molybdopterin + H2O + AMP in the cytosol. Adenylyl-Molybdopterin:Molybdate Molybdate Transferase (Amp-Forming) (EC 2.10.1.1), encoded by iva:Isova_2221 or aai:AARI_04680.
Subsystem: molybdenum cofactor biosynthesis

- Apoprotein + Octanoyl-ACP <-> Protein N6-(octanoyl)lysine + H+ + ACP in the cytosol. octanoyl-[acp]:protein N6-octanoyltransferase (EC 2.3.1.181), encoded by llo:LLO_1768.
Subsystem: Lipoic acid metabolism

- H2S + 2 Cytochrome c3+ <-> S + H+ + 2 Cytochrome c2+ in the cytosol. hydrogen-sulfide:flavocytochrome c oxidoreductase (EC 1.8.2.3), encoded by adh:CK627_11995.
- HCN + H2S2O3 <-> Thiocyanate + Sulfite + H+ in the cytosol. thiosulfate:cyanide sulfurtranserase (EC 2.8.1.1), encoded by mara:D0851_11880 or frc:KX01_414.
Subsystem: Sulfur metabolism

- Supraene + H2O -> 22-Hopanol in the cytosol. squalene mutase (cyclizing) (EC 4.2.1.129), encoded by mff:MFFC18_46730.
- Supraene -> Diploptene in the cytosol. squalene mutase (cyclizing) (EC 5.4.99.17), encoded by mff:MFFC18_46730.
Subsystem: Sesquiterpenoid and triterpenoid biosynthesis

- 2 Putrescine <-> Homospermidine + NH3 in the cytosol. Putrescine:putrescine 4-aminobutyltransferase (ammonia-forming) (EC 2.5.1.44), encoded by llo:LLO_3342.
Subsystem: Tropane, piperidine and pyridine alkaloid biosynthesis

- NAD + CoA + Pyruvate <-> NADH + CO2 + Acetyl-CoA in the cytosol. Pyruvate Dehydrogenase (EC 1.2.1.-, 1.2.1.M10, 1.2.4.1), encoded by llo:LLO_1519 or llo:LLO_1518 or llo:LLO_1761 or llo:LLO_1517 or llo:LLO_1759 or dgi:Desgi_4178 or llo:LLO_1760.
Subsystem: pyruvate fermentation to acetate and lactate I

- Penam + H2O <-> 6-Aminopenicillanate + Carboxylic acid in the cytosol. Penicillin amidohydrolase (EC 3.5.1.11), encoded by talb:FTW19_10555.
- ACV + O2 -> Isopenicillin N + 2 H2O in the cytosol. rxn03327 (EC 1.21.3.1), encoded by psuu:Psuf_059690.
Subsystem: Penicillin and cephalosporin biosynthesis

- Benzoyl acetyl-CoA + CoA <-> Benzoyl-CoA + Acetyl-CoA in the cytosol. R05506 (EC 2.3.1.-, 2.3.1.16), encoded by llo:LLO_2330.
Subsystem: Ethylbenzene degradation

- 3-Hydroxybutanoyl-CoA <-> H2O + Crotonyl-CoA in the cytosol. Atech2 (EC 4.2.1.119, 4.2.1.17, 4.2.1.55), encoded by dex:HWD60_13890 or lsh:CAB17_08795.
Subsystem: unsaturated, even numbered fatty acid beta-oxidation

- CMP-KDO + kdo2-lipid iva <-> Kdo3-lipid IVA + CMP + H+ in the cytosol. Cmp-3-Deoxy-D-Manno-Oct-2-Ulosonate:(Kdo)2-Lipid Iva 3-Deoxy-D-Manno-Oct-2-Ulosonate Transferase [(2->8) Glycosidic Bond-Forming] (EC 2.4.99.14), encoded by hhl:Halha_2401 or llo:LLO_0556.
Subsystem: Kdo transfer to lipid IVA III (Chlamydia)

- UDP-N-acetylglucosamine + Undecaprenylphosphate <-> Undecaprenyl diphospho N-acetyl-glucosamine + UMP in the cytosol. Udp-N-Acetyl-D-Glucosamine:Undecaprenyl-Phosphate N-Acetyl-D-Glucosamine Phosphotransferase (EC 2.7.8.33), encoded by nmv:NITMOv2_3485 or gur:Gura_3046.
Subsystem: enterobacterial common antigen biosynthesis

- ATP + CoA + Propionate -> PPi + AMP + H+ + Propionyl-CoA in the cytosol. Propionate--Coa Ligase (EC 6.2.1.1, 6.2.1.17), encoded by lok:Loa_02491 or llo:LLO_3273.
Subsystem: beta-alanine biosynthesis II

- FMNH2 + NAD <-> NADH + FMN + H+ in the cytosol. FMNH2:NAD+ oxidoreductase (EC 1.5.1.-, 1.5.1.29, 1.5.1.39), encoded by lje:BUE77_07795.
Subsystem: Butirosin and neomycin biosynthesis

- O-Acetyl-L-serine + Selenide <-> Selenocysteine + Acetate in the cytosol. O3-Acetyl-L-serine acetate-lyase (adding hydrogen sulfide) (EC 2.5.1.47), encoded by pfla:Pflav_073950 or llo:LLO_0076 or led:BBK82_30485.
Subsystem: superpathway of seleno-compound metabolism

- NADP + Propionyl-CoA <-> NADPH + H+ + Acrylyl-CoA in the cytosol. Propanoyl-Coa:Nadp+ 2-Oxidoreductase, Nucleus (EC 1.3.1.-, 1.3.1.84), encoded by mbd:MEBOL_000911.
Subsystem: Carbon fixation pathways in prokaryotes

- Glycerone + Phosphoenolpyruvate -> Pyruvate + Glycerone-phosphate in the cytosol. Phosphoenolpyruvate:glycerone phosphotransferase (EC 2.7.1.121), encoded by cum:NI26_08165.
Subsystem: glycerol degradation V

- dTDP-beta-D-mycarose + Premithramycin A2' <-> Premithramycin A3 + dTDP in the cytosol. rxn04550 (EC 2.4.1.-), encoded by ag:CAK50784.
- Plicamycin -> 4'-keto-mithramycin + 2 H+ in the cytosol. R09354, encoded by ag:CAK50787.
Subsystem: Biosynthesis of type II polyketide products

- D-Ribulose5-phosphate <-> D-Arabinose5-phosphate in the cytosol. D-Arabinose-5-Phosphate Aldose-Ketose-Isomerase (EC 5.3.1.13), encoded by llo:LLO_2023 or noh:G5V57_03955.
Subsystem: superpathway of (Kdo)2-lipid A biosynthesis

- Dolichyl phosphate + H+ + GDP-mannose <-> Dolichyl phosphate D-mannose + GDP in the cytosol. GDPmannose:dolichyl-phosphate O-beta-D-mannosyltransferase (EC 2.4.1.83), encoded by amo:Anamo_1881 or rjg:CCGE525_33060 or llo:LLO_0772 or nlc:EBAPG3_000915 or rpa:RPA4057.
Subsystem: N-Glycan biosynthesis

- Glucurone + 2 H2O + NAD <-> D-Glucarate + NADH + 3 H+ in the cytosol. D-Glucuronolactone:NAD+ oxidoreductase (EC 1.2.1.3), encoded by llo:LLO_2332 or llo:LLO_2488.
Subsystem: Ascorbate and aldarate metabolism

- dTDP 1-ester with (6R)-5,6-dihydro-4-hydroxy-6-methyl-5-oxo-2H-pyran + Pyridoxamine phosphate <-> dTDP-3-amino-2,3,6-trideoxy-D-threo-hexopyranos-4-ulose + Pyridoxal phosphate in the cytosol. rxn04480, encoded by dcb:C3Y92_16655.
- (S)-4-Hydroxymandelate + FMN <-> 4-Hydroxybenzoylformate + FMNH2 in the cytosol. rxn04482, encoded by lfa:LFA_1216.
Subsystem: Biosynthesis of vancomycin group antibiotics

- dTDP-3-oxo-4,6-dideoxy-D-glucose + L-Glutamate <-> dTDP-3-amino-3,4,6-trideoxy-D-glucose + 2-Oxoglutarate in the cytosol. Dtdp-3-Amino-3,4,6-Trideoxy-D-Glucose:2-Oxoglutarate Aminotransferase (EC 2.6.1.-), encoded by dcb:C3Y92_16655.
Subsystem: Polyketide sugar unit biosynthesis

- 15(S)-HPETE + 2 GSH -> 15(S)-HETE + H2O + Oxidized glutathione in the cytosol. Glutathione: 15-HPETE oxidoreductase (EC 1.11.1.9), encoded by llo:LLO_0440.
- 5(S)-HPETE + 2 GSH -> 5-HETE + H2O + Oxidized glutathione in the cytosol. Glutathione: 5-HPETE oxidoreductase (EC 1.11.1.9), encoded by llo:LLO_0440.
Subsystem: Arachidonic acid metabolism

- NAD + CoA + 2-Oxoglutarate <-> NADH + CO2 + Succinyl-CoA in the cytosol. 2-Oxoglutarate dehydrogenase complex (EC 1.2.1.M9, 1.2.4.2, 1.8.1.4), encoded by llo:LLO_0397 or llo:LLO_1759 or llo:LLO_0398.
Subsystem: superpathway of cytosolic glycolysis (plants), pyruvate dehydrogenase and TCA cycle

- ATP + Dephospho-CoA <-> 2'-(5''-triphosphoribosyl)-3'-dephospho-CoA + Adenine in the cytosol. Atp:3'-Dephospho-Coa 5-Triphosphoribosyltransferase (EC 2.4.2.52, 2.7.8.25), encoded by llo:LLO_2543.
Subsystem: citrate lyase activation

- 1,3,10,11,12-pentahydroxytetracene-2-carboxamide + S-Adenosyl-L-methionine -> 6-Methylpretetramide + S-Adenosyl-homocysteine + H+ in the cytosol. S-adenosyl-L-methionine:pretetramid C-methyltransferase (EC 2.1.1.-, 2.1.1.M31), encoded by lsh:CAB17_01660.
Subsystem: Tetracycline biosynthesis

- Fosfonet + H2O -> Phosphate + Acetate + H+ in the cytosol. Phosphonoacetate phosphonohydrolase (EC 3.11.1.2), encoded by sphx:E5675_16840.
Subsystem: Phosphonate and phosphinate metabolism

- NAD + CoA + 4MOP <-> Isovaleryl-CoA + NADH + CO2 in the cytosol. 4-Methyl-2-Oxopentanoate:Nad+ Oxidoreductase (Coa-Mehtylpropanoylating) (EC 1.2.1.25), no gene assigned.
Subsystem: L-leucine degradation I

- Pyruvate + L-Aspartate4-semialdehyde -> Dihydrodipicolinate + 2 H2O + H+ in the cytosol. L-Aspartate-4-Semialdehyde Hydro-Lyase (Adding Pyruvate And Cyclizing) (EC 4.2.1.52), no gene assigned.
Subsystem: L-lysine biosynthesis I

- 2 Fe2+ [extracellular] <-> 2 Fe2+ [cytosol]. RXN-9458.ce, no gene assigned.
Subsystem: iron reduction and absorption

- 6 Oxidized-ferredoxins + 3 H2O + H2S <-> 6 Reduced-ferredoxins + 6 H+ + Sulfite in the cytosol. SULFITE-REDUCTASE-FERREDOXIN-RXN (EC 1.8.7.1), no gene assigned.
Subsystem: assimilatory sulfate reduction II

- N2 + 16 H2O + 16 ATP + 8 Reduced-ferredoxins <-> 16 ADP + 16 Phosphate + 2 NH3 + 6 H+ + H2 + 8 Oxidized-ferredoxins in the cytosol. NITROGENASE-RXN (EC 1.18.6.1), no gene assigned.
Subsystem: nitrogen fixation I (ferredoxin)